KBase model GCF_000196675.1: Lysine degradation
Organism: Pseudonocardia benzenivorans CB1190
4 reactions and 34 genes.
The model file names no subsystems; reactions are grouped by the subsystem or pathway that their identifiers have in BiGG, VMH, KEGG or MetaCyc, so a group may be only a fragment of its pathway.

1. L-lysine carboxy-lyase (cadaverine-forming) (rxn00322_c0), EC 4.1.1.18
   L-Lysine + H+ → CO2 + Cadaverine  (cytosol)
   Genes: PSED_RS16705

2. 6-Amino-2-oxohexanoate cyclation (rxn02916_c0)
   2-Oxo-6-aminocaproate → H2O + H+ + delta1-Piperideine-2-carboxylate  (cytosol)

3. Butanoyl-CoA:(acceptor) 2,3-oxidoreductase (rxn00868_c0), EC 1.3.1.44, 1.3.8.1
   NADH + H+ + Crotonyl-CoA → NAD + Butyryl-CoA  (cytosol)
   Genes: (PSED_RS26200 and PSED_RS03690 and PSED_RS02645 and PSED_RS16805 and PSED_RS03700 and PSED_RS26190 and PSED_RS04690 and PSED_RS20020) or (PSED_RS14630 and PSED_RS20535 and PSED_RS14745 and PSED_RS08535 and PSED_RS26100 and PSED_RS07900 and PSED_RS30895 and PSED_RS20475 and PSED_RS13685 and PSED_RS12890 and PSED_RS22690 and PSED_RS05935 and PSED_RS06755 and PSED_RS02550 and PSED_RS27420 and PSED_RS31320 and PSED_RS11010 and PSED_RS19980 and PSED_RS02620 and PSED_RS18320 and PSED_RS23935 and PSED_RS08925 and PSED_RS02640 and PSED_RS33520)

4. N6-(L-1,3-Dicarboxypropyl)-L-lysine:NAD+ oxidoreductase (rxn01662_c0), EC 1.5.1.9
   H2O + NAD + Saccharopine ⇌ NADH + L-Glutamate + H+ + 2-Aminoadipate 6-semialdehyde  (cytosol)
   Genes: PSED_RS05520

Genes: PSED_RS16705, PSED_RS26200, PSED_RS03690, PSED_RS02645, PSED_RS16805, PSED_RS03700, PSED_RS26190, PSED_RS04690, PSED_RS20020, PSED_RS14630, PSED_RS20535, PSED_RS14745, PSED_RS08535, PSED_RS26100, PSED_RS07900, PSED_RS30895, PSED_RS20475, PSED_RS13685, PSED_RS12890, PSED_RS22690, PSED_RS05935, PSED_RS06755, PSED_RS02550, PSED_RS27420, PSED_RS31320, PSED_RS11010, PSED_RS19980, PSED_RS02620, PSED_RS18320, PSED_RS23935, PSED_RS08925, PSED_RS02640, PSED_RS33520, PSED_RS05520